Carbon fixation in photosynthetic organisms in Clostridioides difficile 630
Subsystem of Clostridium difficile 630 (csbl/Jenior_CdifficileGENRE_2021), a genome-scale metabolic model of Clostridioides difficile 630. It holds 3 reactions and 7 genes.
The model file names no subsystems; reactions are grouped by the subsystem or pathway that their identifiers have in BiGG, VMH, KEGG or MetaCyc, so a group may be only a fragment of its pathway.

1. Sedoheptulose 1,7-bisphosphate D-glyceraldehyde-3-phosphate-lyase (rxn01334_c), EC 4.1.2.-, 4.1.2.13
   Sedoheptulose 1,7-bisphosphate ⇌ Glycerone-phosphate + D-Erythrose4-phosphate  (cytosol)
   Genes: 272563.8.peg.423

2. D-Fructose 6-phosphate:D-glyceraldehyde-3-phosphate glycolaldehyde transferase (rxn00785_c), EC 2.2.1.1
   D-fructose-6-phosphate + Glyceraldehyde3-phosphate ⇌ D-Xylulose5-phosphate + D-Erythrose4-phosphate  (cytosol)
   Genes: (272563.8.peg.3625 or 272563.8.peg.2439) and (272563.8.peg.2438 or 272563.8.peg.3624)

3. Sedoheptulose 1,7-bisphosphate 1-phosphohydrolase (rxn01345_c), EC 3.1.3.11, 3.1.3.37
   H2O + Sedoheptulose 1,7-bisphosphate → Phosphate + Sedoheptulose7-phosphate  (cytosol)
   Genes: 272563.8.peg.2306 or 272563.8.peg.774